Pathway: Biofilm formation - Pseudomonas aeruginosa - Pseudomonas aeruginosa MTB-1
KEGG pathway paem02025
Organism: Pseudomonas aeruginosa MTB-1 (Prokaryotes > Bacteria > other Gammaproteobacteria > Pseudomonas)
Derived from the reference map by orthology, which does not show that the pathway is active here.
Class: Cellular Processes > Cellular community - prokaryotes

Surface colonization and subsequent biofilm formation and development provide numerous advantages to microorganisms. The main key actors relevant in the regulation of biofilm formation by Pseudomonas aeruginosa include cAMP/Vfr signaling, quorum sensing (QS) systems, Gac/Rsm pathway, and c-di-GMP signaling. cAMP/Vfr signaling regulates the transcription of hundreds of genes encoding diverse virulence factors, including the type 2 secretion system and type 3 secretion system and their associated toxins, type IV pili, and flagella. It is demonstrated that the accumulation of cAMP inhibits the attachment phase of biofilm formation. The QS systems are arranged hierarchically with the las system positively regulating both the rhl and PQS systems. These three QS systems are involved in the regulation of virulence factor production, biofilm maturation, and motility phenotypes. GacS/GacA two-component system is promoting the expression of two small regulatory RNAs, RsmY and RsmZ, which sequester the translational repressor RsmA. Titration of RsmA induces the production of sessile and biofilm determinants, whereas free RsmA leads to a planktonic and more virulent lifestyle. c-di-GMP is a ubiquitous bacterial second messenger. Synthesis and degradation of c-di-GMP is facilitated by diguanylate cyclases (DGC) and phosphodiesterases (PDE). High intracellular levels of c-di-GMP evoke the processes leading to the production of biofilm matrix, while a decrease in its level causes an increase in cell motility and transition into the planktonic forms of growth.

Interactions and regulation (reference wiring, genes placed by orthology)
- The complex of U769_02140 [chpC] + U769_02115 [pilI] + U769_02120 [pilJ] + U769_02130 [chpA] activates U769_02110 [pilH] and U769_02105 [pilG] by phosphorylation.
- U769_02105 [pilG] activates U769_08825 [adenylate cyclase].
- U769_08825 [adenylate cyclase] is linked to U769_01410 [crp]/U769_03320 [crp]/U769_10920 [crp] via 3',5'-Cyclic AMP.
- U769_01410 [crp]/U769_03320 [crp]/U769_10920 [crp] induces expression of U769_17160 [exsA] and U769_18610 [lasR].
- U769_01410 [crp]/U769_03320 [crp]/U769_10920 [crp] represses expression of U769_20280 [flrA].
- U769_02110 [pilH] inhibits U769_08825 [adenylate cyclase].
- U769_10835 [sagS] activates U769_08120 [hptB]/U769_20860 [hptB] by phosphorylation.
- U769_08120 [hptB]/U769_20860 [hptB] activates U769_08115 [hsbR] by phosphorylation.
- U769_08115 [hsbR] inhibits U769_08110 [hsbA] by phosphorylation.
- U769_08110 [hsbA] inhibits U769_08090 [flgM].
- U769_08090 [flgM] inhibits U769_18485 [fliA].
- U769_17690 [two-component system, sensor histidine kinase] activates U769_08120 [hptB]/U769_20860 [hptB] by phosphorylation.
- U769_15400 [two-component system, sensor histidine kinase] activates U769_08120 [hptB]/U769_20860 [hptB] by phosphorylation.
- U769_04965 [ladS] activates U769_21150 [barA].
- U769_21150 [barA] activates U769_12245 [uvrY] by phosphorylation.
- U769_21285 [csrA] represses expression of U769_00395 [ppkA] group (U769_00395 [ppkA], U769_00400 [stp1], U769_17380 [stp1], U769_00405 [impM], U769_00410 [impL], U769_13430 [impL], U769_17385 [impL], U769_22660 [impL], U769_00420 [impJ], U769_13420 [impJ], U769_17395 [impJ], U769_22720 [impJ], U769_00430 [fha1], U769_00435 [impA], U769_13435 [impA], U769_00440 [impB], U769_13410 [impB], U769_17455 [impB], U769_22685 [impB], U769_00445 [impC], U769_13405 [impC], U769_17450 [impC], U769_22690 [impC], U769_00450 [hcp], U769_13400 [hcp], U769_18200 [hcp], U769_22740 [hcp], U769_28990 [hcp], U769_00470 [impH], U769_13385 [impH], U769_17430 [impH], U769_22705 [impH], U769_00475 [vasG], U769_13380 [vasG], U769_17425 [vasG], U769_22680 [vasG]) and U769_14050 [pslA] group (U769_14050 [pslA], U769_07140 [algA], U769_14045 [algA], U769_29955 [algA], U769_14040 [pslC], U769_14035 [pslD], U769_14030 [pslE], U769_14025 [pslF], U769_14020 [pslG], U769_14015 [pslH], U769_14010 [pslI], U769_14005 [pslJ], U769_14000 [pslK], U769_13995 [pslL]).
- U769_21285 [csrA] indirectly inhibits U769_23335 [sadC], U769_07405 [rhlR] and U769_18610 [lasR].
- U769_07405 [rhlR] induces expression of U769_07395 [rhlA], U769_07400 [rhlB], U769_20107 [rfbF], U769_12350 [lecA] and U769_12355 [lecB].
- The complex of U769_06345 [wspA] + U769_06350 [wspB]/U769_06360 [wspD] + U769_06365 [wspE] activates U769_06375 [wspR] and U769_06370 [wspF] by phosphorylation.
- U769_06370 [wspF] inhibits U769_06345 [wspA].
- U769_07480 [retS]/U769_26640 [retS] inhibits U769_21150 [barA].
- 3',5'-Cyclic diGMP activates U769_09620 [pelD], U769_07185 [alg44] and U769_27170 [fimX].
- 3',5'-Cyclic diGMP inhibits U769_20280 [flrA].
- U769_20280 [flrA] represses expression of U769_14050 [pslA] group, U769_09605 [pelA], U769_09610 [pelB], U769_09615 [pelC], U769_09620 [pelD], U769_09625 [pelE], U769_09630 [pelF] and U769_09635 [pelG].

Genes
- U769_02120: chemotaxis protein [K02660]
- U769_02115: protein PilI [K02659]
- U769_02130: pilus response regulator PilG [K06596]
- U769_02140: chemotaxis protein [K06598]
- U769_02110: chemotaxis protein CheY [K02658]
- U769_02105: pilus response regulator PilG [K02657]
- U769_08825: adenylate cyclase [K01768; EC 4.6.1.1]
- U769_27220: ser/threonine protein phosphatase [K03651; EC 3.1.4.53]
- U769_01410: Crp/Fnr family transcriptional regulator [K10914]
- U769_03320: transcriptional regulator [K10914]
- U769_10920: transcriptional regulator [K10914]
- U769_20280: ATPase AAA [K10941]
- U769_17160: AraC family transcriptional regulator [K20968]
- U769_18600: acyl-homoserine-lactone synthase [K13060; EC 2.3.1.184]
- U769_18610: LuxR family transcriptional regulator [K18304]
- U769_07410: acyl-homoserine-lactone synthase [K13061; EC 2.3.1.184]
- U769_07405: LuxR family transcriptional regulator [K18099]
- U769_07395: rhamnosyltransferase [K18100; EC 2.4.1.-]
- U769_07400: glycosyl transferase family 1 [K18101; EC 2.4.1.-]
- U769_20107: rhamnosyltransferase 2 [K12990; EC 2.4.1.-]
- U769_12350: PA-I galactophilic lectin [K20258]
- U769_12355: hypothetical protein [K20259]
- U769_03115: anthranilate synthase subunit I [K01657; EC 4.1.3.27]
- U769_20810: anthranilate synthase [K01657; EC 4.1.3.27]
- U769_03305: anthranilate synthase subunit II [K01658; EC 4.1.3.27]
- U769_20805: anthranilate synthase subunit II [K01658; EC 4.1.3.27]
- U769_20835: CoA ligase [K18000; EC 6.2.1.32]
- U769_20830: PqsB [K18001; EC 2.3.1.230]
- U769_20825: PqsC [K18002; EC 2.3.1.230]
- U769_20820: 3-oxoacyl-ACP synthase [K18003; EC 2.3.1.262]
- U769_20815: hypothetical protein [K20257; EC 3.1.2.32]
- U769_12240: monooxygenase [K17940; EC 1.14.13.182]
- U769_20800: transcriptional regulator [K19735]
- U769_21150: chemotaxis protein CheY [K07678; EC 2.7.13.3]
- U769_04965: sensor histidine kinase [K20971]
- U769_07480: sensor histidine kinase [K20972]
- U769_26640: sensor histidine kinase [K20972]
- U769_12245: chemotaxis protein CheY [K07689]
- U769_21285: carbon storage regulator [K03563]
- U769_10835: histidine kinase [K20973; EC 2.7.13.3]
- U769_17690: sensor histidine kinase [K20974; EC 2.7.13.3]
- U769_15400: ATPase [K20975; EC 2.7.13.3]
- U769_08120: sensor histidine kinase [K20976]
- U769_20860: Hpt domain-containing protein [K20976]
- U769_08115: chemotaxis protein CheY [K20977]
- U769_08110: anti-anti-sigma regulatory factor [K20978]
- U769_08090: anti-sigma-28 factor FlgM [K02398]
- U769_18485: RNA polymerase sigma 70 [K02405]
- U769_00395: serine/threonine protein kinase [K11912; EC 2.7.11.1]
- U769_00400: PppA [K11915; EC 3.1.3.16]
- U769_17380: protein phosphatase [K11915; EC 3.1.3.16]
- U769_00405: type VI secretion system protein ImpM [K11890]
- U769_00410: type VI secretion protein IcmF [K11891]
- U769_13430: type VI secretion system protein ImpL [K11891]
- U769_17385: type VI secretion protein VasK [K11891]
- U769_22660: type VI secretion protein VasK [K11891]
- U769_00420: type VI secretion protein [K11893]
- U769_13420: type VI secretion protein [K11893]
- U769_17395: type VI secretion protein [K11893]
- U769_22720: type VI secretion protein [K11893]
- U769_00430: signal peptide protein [K11913]
- U769_00435: type VI secretion protein ImpA [K11902]
- U769_13435: type VI secretion protein [K11902]
- U769_00440: hypothetical protein [K11901]
- U769_13410: type VI secretion protein [K11901]
- U769_17455: hypothetical protein [K11901]
- U769_22685: hypothetical protein [K11901]
- U769_00445: EvpB family type VI secretion protein [K11900]
- U769_13405: EvpB family type VI secretion protein [K11900]
- U769_17450: type VI secretion protein [K11900]
- U769_22690: type VI secretion protein [K11900]
- U769_00450: hypothetical protein [K11903]
- U769_13400: hypothetical protein [K11903]
- U769_18200: hypothetical protein [K11903]
- U769_22740: hypothetical protein [K11903]
- U769_28990: hypothetical protein [K11903]
- U769_00470: type VI secretion protein [K11895]
- U769_13385: type VI secretion protein [K11895]
- U769_17430: type VI secretion protein [K11895]
- U769_22705: type VI secretion protein [K11895]
- U769_00475: ATPase AAA [K11907]
- U769_13380: ATPase [K11907]
- U769_17425: ATPase AAA [K11907]
- U769_22680: ATPase AAA [K11907]
- U769_06345: chemotaxis protein [K13487]
- U769_06365: chemotaxis protein CheA [K13490]
- U769_06350: chemotaxis protein CheW [K13488]
- U769_06360: chemotaxis protein CheW [K13489]
- U769_06370: chemotaxis protein CheY [K13491; EC 3.1.1.61]
- U769_06375: diguanylate cyclase [K11444; EC 2.7.7.65]
- U769_23335: diguanylate cyclase [K21019; EC 2.7.7.65]
- U769_00870: diguanylate cyclase [K21020; EC 2.7.7.65]
- U769_20155: DeoR family transcriptional regulator [K21021; EC 2.7.7.65]
- U769_20230: diguanylate cyclase [K21022; EC 2.7.7.65]
- U769_17090: membrane protein [K21023; EC 2.7.7.65]
- U769_23515: diguanylate cyclase [K21024; EC 3.1.4.52]
- U769_14050: capsular polysaccharide biosynthesis protein [K20997]
- U769_07140: mannose-1-phosphate guanylyltransferase [K16011; EC 2.7.7.13, 5.3.1.8]
- U769_14045: mannose-1-phosphate guanylyltransferase [K16011; EC 2.7.7.13, 5.3.1.8]
- U769_29955: mannose-1-phosphate guanylyltransferase [K16011; EC 2.7.7.13, 5.3.1.8]
- U769_14040: glycosyl transferase [K25205]
- U769_14035: sugar ABC transporter substrate-binding protein [K20987]
- U769_14030: lipopolysaccharide biosynthesis protein [K20998]
- U769_14025: glycosyl transferase family 1 [K20999]
- U769_14020: beta-xylosidase [K21000]
- U769_14015: glycosyl transferase [K21001]
- U769_14010: glycosyl transferase family 1 [K21002]
- U769_14005: membrane protein [K21003]
- U769_14000: membrane protein [K21004]
- U769_13995: acetyltransferase [K21005]
- U769_09605: PbsX family transcriptional regulator [K21006]
- U769_09610: biofilm formation protein PelB [K21007]
- U769_09615: transporter [K21008]
- U769_09620: sugar transporter [K21009]
- U769_09625: transporter [K21010]
- U769_09630: glycosyl transferase family 1 [K21011]
- U769_09635: OmpR family response regulator [K21012]
- U769_07185: hemolysin [K19291; EC 2.4.1.33]
- U769_27170: ferrous iron transporter [K21025]
